Cardiolipin Biosynthesis CL(18:1(9Z)/20:4(5Z,8Z,11Z,14Z)/20:5(5Z,8Z,11Z,14Z,17Z)/22:5(7Z,10Z,13Z,16Z,19Z)) (SMP0215682)

Organism: Homo sapiens
Category: Metabolite Pathway / Metabolic

Description:
Cardiolipin (CL) is an important component of the inner mitochondrial membrane where it constitutes about 20% of the total lipid composition. It is essential for the optimal function of numerous enzymes that are involved in mitochondrial energy metabolism (Wikipedia). Cardiolipin biosynthesis occurs mainly in the mitochondria, but there also exists an alternative synthesis route for CDP-diacylglycerol that takes place in the endoplasmic reticulum. This second route may supplement this pathway. All membrane-localized enzymes are coloured dark green in the image. First, dihydroxyacetone phosphate (or glycerone phosphate) from glycolysis is used by the cytosolic enzyme glycerol-3-phosphate dehydrogenase [NAD(+)] to synthesize sn-glycerol 3-phosphate. Second, the mitochondrial outer membrane enzyme glycerol-3-phosphate acyltransferase esterifies an acyl-group to the sn-1 position of sn-glycerol 3-phosphate to form 1-acyl-sn-glycerol 3-phosphate (lysophosphatidic acid or LPA). Third, the enzyme 1-acyl-sn-glycerol-3-phosphate acyltransferase converts LPA into phosphatidic acid (PA or 1,2-diacyl-sn-glycerol 3-phosphate) by esterifying an acyl-group to the sn-2 position of the glycerol backbone. PA is then transferred to the inner mitochondrial membrane to continue cardiolipin synthesis. Fourth, magnesium-dependent phosphatidate cytidylyltransferase catalyzes the conversion of PA into CDP-diacylglycerol. Fifth, CDP-diacylglycerol--glycerol-3-phosphate 3-phosphatidyltransferase synthesizes phosphatidylglycerophosphate (PGP). Sixth, phosphatidylglycerophosphatase and protein-tyrosine phosphatase dephosphorylates PGP to form phosphatidylglycerol (PG). Last, cardiolipin synthase catalyzes the synthesis of cardiolipin by transferring a phosphatidyl group from a second CDP-diacylglycerol to PG. It requires a divalent metal cation cofactor.

Proteins:
Glycerol-3-phosphate dehydrogenase [NAD(+)], cytoplasmic (GPD1, P21695); 1-Acyl-sn-glycerol-3-phosphate acyltransferase epsilon (AGPAT5, Q9NUQ2); Phosphatidate cytidylyltransferase 2 (CDS2, O95674); CDP-diacylglycerol--glycerol-3-phosphate 3-phosphatidyltransferase, mitochondrial (PGS1, Q32NB8); Phosphatidylglycerophosphatase and protein-tyrosine phosphatase 1 (PTPMT1, Q8WUK0); Cardiolipin synthase (CRLS1, Q9UJA2); Glycerol-3-phosphate acyltransferase

Genes in the diagram:
GPAM

Metabolites:
Arachidonyl-CoA; CDP-DG(18:1(9Z)/20:4(5Z,8Z,11Z,14Z)); Coenzyme A; Cytidine monophosphate; Cytidine triphosphate; Dihydroxyacetone phosphate; Glycerol 3-phosphate; Hydrogen Ion; LysoPA(18:1(9Z)/0:0); NAD; NADH; Oleoyl-CoA; PA(18:1(9Z)/20:4(5Z,8Z,11Z,14Z)); PG(16:0/16:0); PGP(18:1(9Z)/20:4(5Z,8Z,11Z,14Z)); Phosphate; Pyrophosphate; Water

Reactions among these elements:
1. Dihydroxyacetone phosphate + NADH => Glycerol 3-phosphate + NAD; catalyst: Glycerol-3-phosphate dehydrogenase [NAD(+)], cytoplasmic (GPD1)
2. Oleoyl-CoA + Glycerol 3-phosphate => Coenzyme A + LysoPA(18:1(9Z)/0:0); catalyst: Glycerol-3-phosphate acyltransferase (GPAM), glycerol-3-phosphate acyltransferase
3. LysoPA(18:1(9Z)/0:0) + Arachidonyl-CoA => PA(18:1(9Z)/20:4(5Z,8Z,11Z,14Z)) + Coenzyme A; catalyst: 1-Acyl-sn-glycerol-3-phosphate acyltransferase epsilon (AGPAT5)
4. Cytidine triphosphate + PA(18:1(9Z)/20:4(5Z,8Z,11Z,14Z)) => Pyrophosphate + CDP-DG(18:1(9Z)/20:4(5Z,8Z,11Z,14Z)); catalyst: Phosphatidate cytidylyltransferase 2 (CDS2)
5. CDP-DG(18:1(9Z)/20:4(5Z,8Z,11Z,14Z)) + Glycerol 3-phosphate => PGP(18:1(9Z)/20:4(5Z,8Z,11Z,14Z)) + Cytidine monophosphate; catalyst: CDP-diacylglycerol--glycerol-3-phosphate 3-phosphatidyltransferase, mitochondrial (PGS1)

References:
PMID 16678169, PMID 21173190, PMID 22409430, PMID 16460752, PMID 24549054, PMID 7772607, PMID 14702039, PMID 17974005